One subsystem of 180332.6 (emmamglass/ProbioticsAndWomensHealth), a genome-scale metabolic model of Robinsoniella peoriensis: 9 reactions and 10 genes.
The model file names no subsystems; reactions are grouped by the subsystem or pathway that their identifiers have in BiGG, VMH, KEGG or MetaCyc, so a group may be only a fragment of its pathway.
Identifiers like ddh:Desde_0807 are KEGG genes, often of other species, which seem to stand in for this genome's matching genes.

- 3-Oxo-2-methylpropanoate + H2O + NAD ⇌ Methylmalonate + NADH + 2 H+ in the cytosol. (S)-Methylmalonate semialdehyde:NAD+ oxidoreductase (EC 1.2.1.3), encoded by ddh:Desde_0807 or awo:Awo_c33720.
- 2-Oxoglutarate + L-Valine ⇌ L-Glutamate + 3-Methyl-2-oxobutanoate in the cytosol. Valine Transaminase (EC 2.6.1.42, 2.6.1.6), encoded by anr:Ana3638_21565 or bcen:DM39_5326.
- L-Isoleucine + 2-Oxoglutarate ⇌ 3MOP + L-Glutamate in the cytosol. Isoleucine Transaminase (EC 2.6.1.42), encoded by anr:Ana3638_21565 or bcen:DM39_5326.
- L-Leucine + 2-Oxoglutarate ⇌ 4MOP + L-Glutamate in the cytosol. BRANCHED-CHAINAMINOTRANSFERLEU-RXN (EC 2.6.1.42, 2.6.1.6, 2.6.1.67), encoded by anr:Ana3638_21565 or bcen:DM39_5326.
- Isovaleryl-CoA + FAD ⇌ Dimethylacryloyl-CoA + FADH2 in the cytosol. Isovaleryl-Coa Dehydrogenase (EC 1.3.8.4, 1.3.99.10, 1.3.99.3), encoded by dalk:DSCA_58830.
- L-methylmalonyl-CoA ⇌ Succinyl-CoA in the cytosol. (R)-Methylmalonyl-Coa Coa-Carbonylmutase (EC 5.4.99.2), encoded by lis:LIL_20263.
- (2R)-3-hydroxy-2-methylpropanoate + NAD ⇌ NADH + H+ + (2S)-2-methyl-3-oxopropanoate in the cytosol. 3-Hydroxy-2-methylpropanoate:NAD+ oxidoreductase (EC 1.1.1.31, 1.1.1.35), encoded by sba:Sulba_0821 or cpf:CPF_0381.
- (2S)-2-methyl-3-oxopropanoate + NAD + CoA ⇌ NADH + CO2 + Propionyl-CoA in the cytosol. Methylmalonate-Semialdehyde Dehydrogenase (Acylating) (EC 1.2.1.27), encoded by csh:Closa_3966.
- ATP + Propionyl-CoA + H2CO3 → D-methylmalonyl-CoA + ADP + Phosphate + H+ in the cytosol. Propionyl-Coa Carboxylase (EC 6.4.1.3), encoded by pcm:AY601_3589.

Subsystem: Valine, leucine and isoleucine degradation